One subsystem of 1496.6058.PATRIC.KEGGprot.bhi (csbl/cdifficile_diet_interactions), a genome-scale metabolic model of an organism or community that the file does not name: 3 reactions and 3 genes.
The model file names no subsystems; reactions are grouped by the subsystem or pathway that their identifiers have in BiGG, VMH, KEGG or MetaCyc, so a group may be only a fragment of its pathway.
Identifiers like pla:Plav_2252 are KEGG genes, often of other species, which seem to stand in for this genome's matching genes.

reaction | equation | compartment | EC | gene rule | PMID
5-fluoromuconolactone lactonohydrolase | 5-Fluoromuconolactone + H2O <-> F- + 2 H+ + Maleylacetate | cytosol | 3.1.1.45 | pla:Plav_2252 or mgy:MGMSRv2__3679 | -
4-fluoromuconolactone lactonohydrolase | 4-Fluoromuconolactone + H2O <-> 2 H+ + F- + Maleylacetate | cytosol | 3.1.1.45 | pla:Plav_2252 or mgy:MGMSRv2__3679 | -
4-fluoromuconolactone lyase (decyclizing) | 4-Fluoromuconolactone -> 3-Fluoro-cis,cis-muconate + H+ | cytosol | 5.5.1.1 | pdx:Psed_0821 | -

Genes: pla:Plav_2252, mgy:MGMSRv2__3679, pdx:Psed_0821

Subsystem: Fluorobenzoate degradation